One subsystem of AGORA2 Enterococcus faecalis B2670, a genome-scale metabolic model of Enterococcus faecalis B2670, version 2.01: 174 reactions and 182 genes (part 1 of 2).

reaction | equation | compartment | EC | gene rule | PMID
1,5-Diaminopentane (cadaverine) export | 1,5-Diaminopentane [cytosol] => 1,5-Diaminopentane [extracellular space] | several | - | - | -
2-Oxobutanoate transport via proton symport, reversible | 2-Oxobutanoate [extracellular space] + H+ [extracellular space] <=> 2-Oxobutanoate [cytosol] + H+ [cytosol] | several | - | - | -
4-aminobenzoic acid transport via proton symport | 4-Aminobenzoate [extracellular space] + H+ [extracellular space] => 4-Aminobenzoate [cytosol] + H+ [cytosol] | several | - | - | -
5-Fluorouracil transport via Faciliated Diffusion | 5-Fluorouracil [extracellular space] <=> 5-Fluorouracil [cytosol] | several | - | - | -
Acetaldehyde Reversible Transport | Acetaldehyde [extracellular space] <=> Acetaldehyde [cytosol] | several | - | - | -
N-acetylglucosamine transport via proton symport irreversible | N-acetyl-D-glucosamine [extracellular space] + H+ [extracellular space] => N-acetyl-D-glucosamine [cytosol] + H+ [cytosol] | several | - | - | -
N-Acetyl-D-glucosamine transport via PEP:Pyr PTS | N-acetyl-D-glucosamine [extracellular space] + Phosphoenolpyruvate [cytosol] => N-acetyl-D-glucosamine 6-phosphate(2-) [cytosol] + Pyruvate [cytosol] | several | 2.7.1.69 | SOG_RS06145 and (SOG_RS10105 or SOG_RS20375 or SOG_RS20380) and (SOG_RS10105 or SOG_RS20380 or SOG_RS20375) and unknown gene | -
Transport of Pyruvate Reversible via Proton Symport | H+ [extracellular space] + Pyruvate [extracellular space] <=> H+ [cytosol] + Pyruvate [cytosol] | several | - | - | -
R acetoin diffusion | (R)-Acetoin [extracellular space] <=> (R)-Acetoin [cytosol] | several | - | - | -
acetate transporter | Acetate [extracellular space] <=> Acetate [cytosol] | several | - | - | -
adenine transport in via proton symport | Adenine [extracellular space] + H+ [extracellular space] => Adenine [cytosol] + H+ [cytosol] | several | - | - | -
Adenosine Transport Cnt3 | Adenosine [extracellular space] + H+ [extracellular space] <=> Adenosine [cytosol] + H+ [cytosol] | several | - | - | -
Adenosylcobalamin transport via ABC system | Adenosylcobalamin [extracellular space] + ATP [cytosol] + H2O [cytosol] => Adenosylcobalamin [cytosol] + ADP [cytosol] + H+ [cytosol] + phosphate [cytosol] | several | - | 1157387.3.1571_56.peg | -
L-alanyl-L-aspartate transport via ABC system | L-alanyl-L-aspartate [extracellular space] + ATP [cytosol] + H2O [cytosol] => ADP [cytosol] + L-alanyl-L-aspartate [cytosol] + H+ [cytosol] + phosphate [cytosol] | several | - | (SOG_RS17575 or SOG_RS07075) or (SOG_RS07065 or SOG_RS17565) or (SOG_RS17580 or SOG_RS07070) or (SOG_RS11405 or SOG_RS17445 or SOG_RS10095 or SOG_RS07890 or SOG_RS15415 or SOG_RS18465 or SOG_RS18770 or SOG_RS17560 or SOG_RS17250 or SOG_RS04510 or SOG_RS06595 or SOG_RS07050 or SOG_RS18470) | -
L-alanyl-L-glutamine transport via ABC system | L-alanyl-L-glutamine [extracellular space] + ATP [cytosol] + H2O [cytosol] => ADP [cytosol] + L-alanyl-L-glutamine [cytosol] + H+ [cytosol] + phosphate [cytosol] | several | - | (SOG_RS07075 or SOG_RS17575) or (SOG_RS07065 or SOG_RS17565) or (SOG_RS07070 or SOG_RS17580) or (SOG_RS18470 or SOG_RS07050 or SOG_RS18770 or SOG_RS17560 or SOG_RS17250 or SOG_RS06595 or SOG_RS04510 or SOG_RS18465 or SOG_RS07890 or SOG_RS15415 or SOG_RS10095 or SOG_RS17445 or SOG_RS11405) | -
L-alanyl-L-glutamate transport via ABC system | L-alanyl-L-glutamate [extracellular space] + ATP [cytosol] + H2O [cytosol] => ADP [cytosol] + L-alanyl-L-glutamate [cytosol] + H+ [cytosol] + phosphate [cytosol] | several | - | (SOG_RS07075 or SOG_RS17575) or (SOG_RS07065 or SOG_RS17565) or (SOG_RS17580 or SOG_RS07070) or (SOG_RS17250 or SOG_RS18770 or SOG_RS17560 or SOG_RS04510 or SOG_RS06595 or SOG_RS18470 or SOG_RS07050 or SOG_RS07890 or SOG_RS15415 or SOG_RS18465 or SOG_RS17445 or SOG_RS10095 or SOG_RS11405) | -
L-alanylglycine transport via ABC system | L-alanylglycine [extracellular space] + ATP [cytosol] + H2O [cytosol] => ADP [cytosol] + L-alanylglycine [cytosol] + H+ [cytosol] + phosphate [cytosol] | several | - | (SOG_RS17575 or SOG_RS07075) or (SOG_RS07065 or SOG_RS17565) or (SOG_RS17580 or SOG_RS07070) or (SOG_RS18465 or SOG_RS15415 or SOG_RS07890 or SOG_RS18470 or SOG_RS07050 or SOG_RS06595 or SOG_RS04510 or SOG_RS18770 or SOG_RS17250 or SOG_RS17560 or SOG_RS11405 or SOG_RS10095 or SOG_RS17445) | -
L-alanyl-L-histidine transport via ABC system | L-alanyl-L-histidine [extracellular space] + ATP [cytosol] + H2O [cytosol] => ADP [cytosol] + L-alanyl-L-histidine [cytosol] + H+ [cytosol] + phosphate [cytosol] | several | - | (SOG_RS07075 or SOG_RS17575) or (SOG_RS07065 or SOG_RS17565) or (SOG_RS17580 or SOG_RS07070) or (SOG_RS17445 or SOG_RS10095 or SOG_RS11405 or SOG_RS17560 or SOG_RS18770 or SOG_RS17250 or SOG_RS04510 or SOG_RS06595 or SOG_RS07050 or SOG_RS18470 or SOG_RS07890 or SOG_RS15415 or SOG_RS18465) | -
L-alanyl-L-leucine transport via ABC system | L-alanyl-L-leucine [extracellular space] + ATP [cytosol] + H2O [cytosol] => ADP [cytosol] + L-alanyl-L-leucine [cytosol] + H+ [cytosol] + phosphate [cytosol] | several | - | (SOG_RS17575 or SOG_RS07075) or (SOG_RS17565 or SOG_RS07065) or (SOG_RS17580 or SOG_RS07070) or (SOG_RS10095 or SOG_RS17445 or SOG_RS11405 or SOG_RS07050 or SOG_RS18470 or SOG_RS06595 or SOG_RS04510 or SOG_RS18770 or SOG_RS17250 or SOG_RS17560 or SOG_RS18465 or SOG_RS15415 or SOG_RS07890) | -
Transport of Alanine via Pat4 | L-alanine [extracellular space] <=> L-alanine [cytosol] | several | - | 1157387.3.1058.peg | -
L-alanyl-L-threonine transport via ABC system | L-alanyl-L-threonine [extracellular space] + ATP [cytosol] + H2O [cytosol] => ADP [cytosol] + L-alanyl-L-threonine [cytosol] + H+ [cytosol] + phosphate [cytosol] | several | - | (SOG_RS17575 or SOG_RS07075) or (SOG_RS17565 or SOG_RS07065) or (SOG_RS07070 or SOG_RS17580) or (SOG_RS18470 or SOG_RS07050 or SOG_RS04510 or SOG_RS06595 or SOG_RS17250 or SOG_RS18770 or SOG_RS17560 or SOG_RS18465 or SOG_RS15415 or SOG_RS07890 or SOG_RS10095 or SOG_RS17445 or SOG_RS11405) | -
Allatoin transport in via proton symport | Allantoin [extracellular space] + H+ [extracellular space] <=> Allantoin [cytosol] + H+ [cytosol] | several | - | SOG_RS18320 or SOG_RS17050 | -
arbutin transport via PEP:Pyr PTS | Arbutin [extracellular space] + Phosphoenolpyruvate [cytosol] => Arbutin 6-phosphate [cytosol] + Pyruvate [cytosol] | several | - | unknown gene and (SOG_RS14835 or SOG_RS10535 or SOG_RS18825) and (SOG_RS18825 or SOG_RS10535 or SOG_RS14835) and (SOG_RS14835 or SOG_RS18825 or SOG_RS10535) and SOG_RS06145 | -
L-arabinose transport via ABC system | L-arabinose [extracellular space] + ATP [cytosol] + H2O [cytosol] => ADP [cytosol] + L-arabinose [cytosol] + H+ [cytosol] + phosphate [cytosol] | several | 3.6.3.17 | (SOG_RS13470 and SOG_RS13465 and SOG_RS13475) or SOG_RS07205 | -
L-arginine transport via ABC system | L-arginine [extracellular space] + ATP [cytosol] + H2O [cytosol] => ADP [cytosol] + L-arginine [cytosol] + H+ [cytosol] + phosphate [cytosol] | several | 3.6.3.21 | 1157387.3.238_30.peg or 1157387.3.858_30.peg | -
Y+Lat2 Utilized Transport | L-arginine [extracellular space] + Ornithine [cytosol] <=> L-arginine [cytosol] + Ornithine [extracellular space] | several | - | 1157387.3.147.peg | -
L arginine transport in via proton symport | L-arginine [extracellular space] + H+ [extracellular space] => L-arginine [cytosol] + H+ [cytosol] | several | - | - | -
arsenobetaine transport in via ABC system | Arsenobetaine [extracellular space] + ATP [cytosol] + H2O [cytosol] => ADP [cytosol] + Arsenobetaine [cytosol] + H+ [cytosol] + phosphate [cytosol] | several | - | SOG_RS15030 and SOG_RS15025 and SOG_RS15030 | -
L-asparagine reversible transport via proton symport | L-asparagine [extracellular space] + H+ [extracellular space] <=> L-asparagine [cytosol] + H+ [cytosol] | several | - | - | -
L-aspartate reversible transport via proton symport | L-aspartate [extracellular space] + H+ [extracellular space] <=> L-aspartate [cytosol] + H+ [cytosol] | several | - | - | -
Calcium transport via proton antiport, irreversible | calcium(2+) [extracellular space] + H+ [cytosol] => calcium(2+) [cytosol] + H+ [extracellular space] | several | - | - | -
Cob(1)alamin transport via ABC system | ATP [cytosol] + Cob(I)alamin [extracellular space] + H2O [cytosol] => ADP [cytosol] + Cob(I)alamin [cytosol] + H+ [cytosol] + phosphate [cytosol] | several | 3.6.3.33 | SOG_RS10680 and SOG_RS10685 and SOG_RS10690 and unknown gene | -
Cob(II)alamin transport via ABC system | ATP [cytosol] + Cob(II)alamin [extracellular space] + H2O [cytosol] => ADP [cytosol] + Cob(II)alamin [cytosol] + H+ [cytosol] + phosphate [cytosol] | several | - | SOG_RS10690 and SOG_RS10685 and SOG_RS10680 | -
cadmium transport out via ABC system | ATP [cytosol] + Cadmium [cytosol] + H2O [cytosol] => ADP [cytosol] + Cadmium [extracellular space] + H+ [cytosol] + phosphate [cytosol] | several | 3.6.3.3, 3.6.3.46 | SOG_RS14955 or SOG_RS06895 or SOG_RS09550 or SOG_RS06370 | -
cellobiose transport via PEPPyr PTS | cellobiose [extracellular space] + Phosphoenolpyruvate [cytosol] => 6-Phospho-beta-D-glucosyl-(1,4)-D-glucose [cytosol] + Pyruvate [cytosol] | several | - | (SOG_RS07590 and (SOG_RS13640 or SOG_RS07595 or SOG_RS08375 or SOG_RS06720 or SOG_RS11680 or SOG_RS07565 or SOG_RS18930 or SOG_RS10165)) or (SOG_RS07585 or SOG_RS07560 or SOG_RS08370 or SOG_RS11300) | -
L-cysteinylglycine transport via ABC system | ATP [cytosol] + L-cysteinylglycine [extracellular space] + H2O [cytosol] => ADP [cytosol] + L-cysteinylglycine [cytosol] + H+ [cytosol] + phosphate [cytosol] | several | - | (SOG_RS17575 or SOG_RS07075) or (SOG_RS07065 or SOG_RS17565) or (SOG_RS07070 or SOG_RS17580) or (SOG_RS17445 or SOG_RS10095 or SOG_RS11405 or SOG_RS17250 or SOG_RS18770 or SOG_RS17560 or SOG_RS04510 or SOG_RS06595 or SOG_RS18470 or SOG_RS07050 or SOG_RS07890 or SOG_RS15415 or SOG_RS18465) | -
choline transport via ABC system | ATP [cytosol] + Choline [extracellular space] + H2O [cytosol] => ADP [cytosol] + Choline [cytosol] + H+ [cytosol] + phosphate [cytosol] | several | - | SOG_RS06845 and SOG_RS06855 and SOG_RS06850 and SOG_RS06860 | -
Choline ABC transport | ATP [cytosol] + Choline sulfate [extracellular space] + H2O [cytosol] => ADP [cytosol] + Choline sulfate [cytosol] + H+ [cytosol] + phosphate [cytosol] | several | - | SOG_RS06860 and SOG_RS06855 and SOG_RS06845 and SOG_RS06850 | -
citrate transport in via proton symport | Citrate [extracellular space] + H+ [extracellular space] => Citrate [cytosol] + H+ [cytosol] | several | - | - | -
CO2 Transporter via Diffusion | CO2 [extracellular space] <=> CO2 [cytosol] | several | - | - | -
cobalt transport in/out via permease (no H+) | Co2+ [cytosol] <=> Co2+ [extracellular space] | several | - | SOG_RS07435 | -
L-carnitine transport via ABC system | ATP [cytosol] + L-Carnitine [extracellular space] + H2O [cytosol] => ADP [cytosol] + L-Carnitine [cytosol] + H+ [cytosol] + phosphate [cytosol] | several | - | SOG_RS06860 and SOG_RS06855 and SOG_RS06850 and SOG_RS06845 | -
cytosine transport in via proton symport | cytosine [extracellular space] + H+ [extracellular space] => cytosine [cytosol] + H+ [cytosol] | several | - | SOG_RS18320 | -
Crotono-betaine ABC transport | ATP [cytosol] + crotonobetaine [extracellular space] + H2O [cytosol] => ADP [cytosol] + crotonobetaine [cytosol] + H+ [cytosol] + phosphate [cytosol] | several | - | SOG_RS15025 and SOG_RS15030 and SOG_RS15030 | -
L-cysteine reversible transport via proton symport | L-cysteine [extracellular space] + H+ [extracellular space] <=> L-cysteine [cytosol] + H+ [cytosol] | several | - | - | -
Gemcitabine (2,2-difluorodeoxycytidine) Purine nucleoside ABC transporter | ATP [cytosol] + Gemcitabine [extracellular space] + H2O [cytosol] => ADP [cytosol] + Gemcitabine [cytosol] + H+ [cytosol] + phosphate [cytosol] | several | - | 1157387.3.174_22.peg or 1157387.3.175_22.peg or 1157387.3.176_23.peg or 1157387.3.177_24.peg or 1157387.3.178_25.peg | -
2,2-Difluorodeoxyuridine export | 2,2-Difluorodeoxyuridine [cytosol] => 2,2-Difluorodeoxyuridine [extracellular space] | several | - | 1157387.3.174_22.peg or 1157387.3.175_22.peg or 1157387.3.176_23.peg or 1157387.3.177_24.peg or 1157387.3.178_25.peg | -
L-Dopa/Dopamine antiport | L-dopa [extracellular space] + Dopamine [cytosol] <=> L-dopa [cytosol] + Dopamine [extracellular space] | several | - | 1157387.3.611.peg | -
L-Dopa/Dopamine antiport via Na+ and proton | L-dopa [extracellular space] + Dopamine [cytosol] + H+ [cytosol] + Sodium [extracellular space] <=> L-dopa [cytosol] + Dopamine [extracellular space] + H+ [extracellular space] + Sodium [cytosol] | several | - | 1157387.3.612.peg | -
Deoxyribose transport via ABC system | ATP [cytosol] + 2-deoxy-D-ribose [extracellular space] + H2O [cytosol] => ADP [cytosol] + 2-deoxy-D-ribose [cytosol] + H+ [cytosol] + phosphate [cytosol] | several | - | unknown genes and SOG_RS16865 and unknown gene | -
Ethanolamine transport in via proton symport | Ethanolamine [extracellular space] + H+ [extracellular space] => Ethanolamine [cytosol] + H+ [cytosol] | several | - | SOG_RS10590 | -
ethanol reversible transport via proton symport | Ethanol [extracellular space] + H+ [extracellular space] <=> Ethanol [cytosol] + H+ [cytosol] | several | - | - | -
5-fluorocytosine transport via Faciliated Diffusion | 5-Fluorocytosine [extracellular space] <=> 5-Fluorocytosine [cytosol] | several | - | - | -
iron (II) transport via ABC system | ATP [cytosol] + Fe2+ [extracellular space] + H2O [cytosol] => ADP [cytosol] + Fe2+ [cytosol] + H+ [cytosol] + phosphate [cytosol] | several | - | SOG_RS19815 | -
iron (III) transport via ABC system | ATP [cytosol] + Fe3+ [extracellular space] + H2O [cytosol] => ADP [cytosol] + Fe3+ [cytosol] + H+ [cytosol] + phosphate [cytosol] | several | 3.6.3.30 | - | -
Ferrichrome transport via ABC module | ATP [cytosol] + Ferrichrome [extracellular space] + H2O [cytosol] => ADP [cytosol] + Ferrichrome [cytosol] + H+ [cytosol] + phosphate [cytosol] | several | - | (SOG_RS17455 and SOG_RS17450 and (SOG_RS17465 or SOG_RS17460)) or (unknown gene and SOG_RS04905 and unknown genes | -
Folate Transport by ABCa11 | ATP [cytosol] + Folate [cytosol] + H2O [cytosol] => ADP [cytosol] + Folate [extracellular space] + H+ [cytosol] + phosphate [cytosol] | several | - | 1157387.3.903_25.peg | -
Folate secretion | Folate [cytosol] => Folate [extracellular space] | several | - | - | -
formate transport in via proton symport | Formate [extracellular space] + H+ [extracellular space] <=> Formate [cytosol] + H+ [cytosol] | several | - | SOG_RS17390 or SOG_RS09480 | -
D-fructose transport via PEP:Pyr PTS | D-Fructose [extracellular space] + Phosphoenolpyruvate [cytosol] => D-Fructose 1-phosphate [cytosol] + Pyruvate [cytosol] | several | - | SOG_RS06175 and SOG_RS06145 and SOG_RS06175 and unknown gene and SOG_RS06175 | -
Transport of D-Fructose via Uniport | D-Fructose [extracellular space] <=> D-Fructose [cytosol] | several | - | - | -
Galactitol transport via PEP:Pyr PTS | galactitol [extracellular space] + Phosphoenolpyruvate [cytosol] => Galactitol 1-phosphate [cytosol] + Pyruvate [cytosol] | several | - | SOG_RS06145 and unknown genes | -
D-galactose transport via ABC system | ATP [cytosol] + D-Galactose [extracellular space] + H2O [cytosol] => ADP [cytosol] + D-Galactose [cytosol] + H+ [cytosol] + phosphate [cytosol] | several | 3.6.3.17 | - | -
Galactose Transport (Uniport) | D-Galactose [extracellular space] <=> D-Galactose [cytosol] | several | - | - | -
D-glucosamine transport via PEP:Pyr PTS | D-Glucosamine [extracellular space] + Phosphoenolpyruvate [cytosol] => D-Glucosamine 6-phosphate [cytosol] + Pyruvate [cytosol] | several | - | unknown gene and SOG_RS06145 | -
gbbtn[c] ABC transport | ATP [cytosol] + gamma-butyrobetaine [extracellular space] + H2O [cytosol] => ADP [cytosol] + gamma-butyrobetaine [cytosol] + H+ [cytosol] + phosphate [cytosol] | several | - | SOG_RS15030 and SOG_RS15030 and SOG_RS15025 | -
D-gluconate transport via proton symport, reversible | D-gluconate [extracellular space] + H+ [extracellular space] <=> D-gluconate [cytosol] + H+ [cytosol] | several | - | - | -
D-glucose transport via ABC system | ATP [cytosol] + D-glucose [extracellular space] + H2O [cytosol] => ADP [cytosol] + D-glucose [cytosol] + H+ [cytosol] + phosphate [cytosol] | several | 3.6.3.17 | (SOG_RS13475 and SOG_RS13470 and SOG_RS13465) or SOG_RS07205 | -
D-glucose transport via PEP:Pyr PTS | D-glucose [extracellular space] + Phosphoenolpyruvate [cytosol] => D-Glucose 6-phosphate [cytosol] + Pyruvate [cytosol] | several | - | unknown genes and SOG_RS14245) or (unknown gene and SOG_RS14245 and unknown genes and SOG_RS06145) or ((SOG_RS04345 or SOG_RS07300) and (SOG_RS04345 or SOG_RS07300)) | -
L-glutamine transport via ABC system | ATP [cytosol] + L-glutamine [extracellular space] + H2O [cytosol] => ADP [cytosol] + L-glutamine [cytosol] + H+ [cytosol] + phosphate [cytosol] | several | 3.6.3.21 | 1157387.3.1605_24.peg | -
L-glutamate transport via proton symport, reversible | L-glutamate [extracellular space] + H+ [extracellular space] <=> L-glutamate [cytosol] + H+ [cytosol] | several | - | SOG_RS19390 | -
Glycyl-L-asparagine transport via ABC system | ATP [cytosol] + Glycyl-L-asparagine [extracellular space] + H2O [cytosol] => ADP [cytosol] + Glycyl-L-asparagine [cytosol] + H+ [cytosol] + phosphate [cytosol] | several | - | (SOG_RS17575 or SOG_RS07075) or (SOG_RS17565 or SOG_RS07065) or (SOG_RS17580 or SOG_RS07070) or (SOG_RS07050 or SOG_RS18470 or SOG_RS18770 or SOG_RS17250 or SOG_RS17560 or SOG_RS06595 or SOG_RS04510 or SOG_RS18465 or SOG_RS07890 or SOG_RS15415 or SOG_RS10095 or SOG_RS17445 or SOG_RS11405) | -
Glycyl-L-aspartate transport via ABC system | ATP [cytosol] + Glycyl-L-aspartate [extracellular space] + H2O [cytosol] => ADP [cytosol] + Glycyl-L-aspartate [cytosol] + H+ [cytosol] + phosphate [cytosol] | several | - | (SOG_RS17575 or SOG_RS07075) or (SOG_RS07065 or SOG_RS17565) or (SOG_RS07070 or SOG_RS17580) or (SOG_RS10095 or SOG_RS17445 or SOG_RS11405 or SOG_RS07050 or SOG_RS18470 or SOG_RS04510 or SOG_RS06595 or SOG_RS17560 or SOG_RS18770 or SOG_RS17250 or SOG_RS18465 or SOG_RS15415 or SOG_RS07890) | -
Glycine betaine transport via ABC system | ATP [cytosol] + glycine betaine [extracellular space] + H2O [cytosol] => ADP [cytosol] + glycine betaine [cytosol] + H+ [cytosol] + phosphate [cytosol] | several | - | (SOG_RS15030 and SOG_RS15030 and SOG_RS15025) or SOG_RS05965 or SOG_RS05970 or SOG_RS15025 | -
Gly-Cys ABC transporter | ATP [cytosol] + Gly-Cys [extracellular space] + H2O [cytosol] => ADP [cytosol] + Gly-Cys [cytosol] + H+ [cytosol] + phosphate [cytosol] | several | - | (SOG_RS07075 or SOG_RS17575) or (SOG_RS07065 or SOG_RS17565) or (SOG_RS17580 or SOG_RS07070) or (SOG_RS17560 or SOG_RS18770 or SOG_RS17250 or SOG_RS06595 or SOG_RS04510 or SOG_RS18470 or SOG_RS07050 or SOG_RS07890 or SOG_RS15415 or SOG_RS18465 or SOG_RS17445 or SOG_RS10095 or SOG_RS11405) | -
Glycerol Transport via Channel | Glycerol [cytosol] <=> Glycerol [extracellular space] | several | - | SOG_RS11570 or SOG_RS12035 | -
Glycyl-L-glutamine transport via ABC system | ATP [cytosol] + Glycyl-L-glutamine [extracellular space] + H2O [cytosol] => ADP [cytosol] + Glycyl-L-glutamine [cytosol] + H+ [cytosol] + phosphate [cytosol] | several | - | (SOG_RS17575 or SOG_RS07075) or (SOG_RS07065 or SOG_RS17565) or (SOG_RS17580 or SOG_RS07070) or (SOG_RS07050 or SOG_RS18470 or SOG_RS17560 or SOG_RS18770 or SOG_RS17250 or SOG_RS06595 or SOG_RS04510 or SOG_RS18465 or SOG_RS07890 or SOG_RS15415 or SOG_RS10095 or SOG_RS17445 or SOG_RS11405) | -
Glycyl-L-glutamate transport via ABC system | ATP [cytosol] + Glycyl-L-glutamate [extracellular space] + H2O [cytosol] => ADP [cytosol] + Glycyl-L-glutamate [cytosol] + H+ [cytosol] + phosphate [cytosol] | several | - | (SOG_RS17575 or SOG_RS07075) or (SOG_RS17565 or SOG_RS07065) or (SOG_RS07070 or SOG_RS17580) or (SOG_RS10095 or SOG_RS17445 or SOG_RS11405 or SOG_RS07050 or SOG_RS18470 or SOG_RS06595 or SOG_RS04510 or SOG_RS18770 or SOG_RS17560 or SOG_RS17250 or SOG_RS18465 or SOG_RS15415 or SOG_RS07890) | -
Transport of Glycylleucine by the Apical Pept1 Amino Acid Transporters | Glycylleucine [extracellular space] + H+ [extracellular space] => Glycylleucine [cytosol] + H+ [cytosol] | several | - | (SOG_RS07075 or SOG_RS17575) or (SOG_RS17565 or SOG_RS07065) or (SOG_RS07070 or SOG_RS17580) or (SOG_RS18470 or SOG_RS07050 or SOG_RS17250 or SOG_RS18770 or SOG_RS17560 or SOG_RS06595 or SOG_RS04510 or SOG_RS18465 or SOG_RS07890 or SOG_RS15415 or SOG_RS10095 or SOG_RS17445 or SOG_RS11405) | -
Glycyl-L-methionine transport via ABC system | ATP [cytosol] + Glycyl-L-methionine [extracellular space] + H2O [cytosol] => ADP [cytosol] + Glycyl-L-methionine [cytosol] + H+ [cytosol] + phosphate [cytosol] | several | - | (SOG_RS07075 or SOG_RS17575) or (SOG_RS17565 or SOG_RS07065) or (SOG_RS07070 or SOG_RS17580) or (SOG_RS18465 or SOG_RS07890 or SOG_RS15415 or SOG_RS18470 or SOG_RS07050 or SOG_RS17250 or SOG_RS18770 or SOG_RS17560 or SOG_RS06595 or SOG_RS04510 or SOG_RS11405 or SOG_RS10095 or SOG_RS17445) | -

Subsystem: Transport, extracellular